Pathway: Biosynthesis of secondary metabolites - Acholeplasma brassicae
KEGG pathway abra01110
Organism: Acholeplasma brassicae (Prokaryotes > Bacteria > Mycoplasmatota > Acholeplasma)
Genes are placed on KEGG's reference pathway by orthology. The organism may not use every step.
Class: Pathway map

Cysteine biosynthesis, serine => cysteine (module M00021, complete in this genome)
1. L-Serine <=> O-Acetyl-L-serine. L-Serine + Acetyl-CoA <=> O-Acetyl-L-serine + CoA (R00586, EC 2.3.1.30). Catalysed by serine O-acetyltransferase: cysE (BN85312390).
2. O-Acetyl-L-serine + Hydrogen sulfide <=> L-Cysteine. O-Acetyl-L-serine + Hydrogen sulfide <=> L-Cysteine + Acetate (R00897, EC 2.5.1.47). Catalysed by cysteine synthase: cysK (BN85312400).

C5 isoprenoid biosynthesis, non-mevalonate pathway (module M00096, partly present)
1. D-Glyceraldehyde 3-phosphate + Pyruvate <=> 1-Deoxy-D-xylulose 5-phosphate. Pyruvate + D-Glyceraldehyde 3-phosphate <=> 1-Deoxy-D-xylulose 5-phosphate + CO2 (R05636, EC 2.2.1.7). Catalysed by 1-deoxy-D-xylulose-5-phosphate synthase: dxs (BN85311200).
2. 1-Deoxy-D-xylulose 5-phosphate <=> 2-C-Methyl-D-erythritol 4-phosphate. 2-C-Methyl-D-erythritol 4-phosphate + NADP+ <=> 1-Deoxy-D-xylulose 5-phosphate + NADPH + H+ (R05688, EC 1.1.1.267). Catalysed by 1-deoxy-D-xylulose-5-phosphate reductoisomerase: dxr (BN85313210).
3. 2-C-Methyl-D-erythritol 4-phosphate <=> 4-(Cytidine 5'-diphospho)-2-C-methyl-D-erythritol. 2-C-Methyl-D-erythritol 4-phosphate + CTP <=> 4-(Cytidine 5'-diphospho)-2-C-methyl-D-erythritol + Diphosphate (R05633, EC 2.7.7.60). Catalysed by 2-C-methyl-D-erythritol 4-phosphate cytidylyltransferase / 2-C-methyl-D-erythritol 2,4-cyclodiphosphate synthase: ispDF (BN85316180).
4. 4-(Cytidine 5'-diphospho)-2-C-methyl-D-erythritol <=> 2-Phospho-4-(cytidine 5'-diphospho)-2-C-methyl-D-erythritol. 4-(Cytidine 5'-diphospho)-2-C-methyl-D-erythritol + ATP <=> 2-Phospho-4-(cytidine 5'-diphospho)-2-C-methyl-D-erythritol + ADP (R05634, EC 2.7.1.148). Catalysed by 4-diphosphocytidyl-2-C-methyl-D-erythritol kinase: ispE (BN85300150).
5. 2-Phospho-4-(cytidine 5'-diphospho)-2-C-methyl-D-erythritol <=> 2-C-Methyl-D-erythritol 2,4-cyclodiphosphate. 2-Phospho-4-(cytidine 5'-diphospho)-2-C-methyl-D-erythritol <=> 2-C-Methyl-D-erythritol 2,4-cyclodiphosphate + CMP (R05637, EC 4.6.1.12). Catalysed by 2-C-methyl-D-erythritol 4-phosphate cytidylyltransferase / 2-C-methyl-D-erythritol 2,4-cyclodiphosphate synthase: ispDF.
6. 2-C-Methyl-D-erythritol 2,4-cyclodiphosphate <=> 1-Hydroxy-2-methyl-2-butenyl 4-diphosphate. 2-C-Methyl-D-erythritol 2,4-cyclodiphosphate + 2 Reduced ferredoxin <=> 1-Hydroxy-2-methyl-2-butenyl 4-diphosphate + H2O + 2 Oxidized ferredoxin (R08689, EC 1.17.7.1). Catalysed by (E)-4-hydroxy-3-methylbut-2-enyl-diphosphate synthase: ispG (BN85307020). Alternatively: 1-Hydroxy-2-methyl-2-butenyl 4-diphosphate + H2O + Oxidized flavodoxin <=> 2-C-Methyl-D-erythritol 2,4-cyclodiphosphate + Reduced flavodoxin (R10859, EC 1.17.7.3). Catalysed by (E)-4-hydroxy-3-methylbut-2-enyl-diphosphate synthase: ispG.
7. 1-Hydroxy-2-methyl-2-butenyl 4-diphosphate <=> Isopentenyl diphosphate. 1-Hydroxy-2-methyl-2-butenyl 4-diphosphate + 2 Reduced ferredoxin + 2 H+ <=> Isopentenyl diphosphate + 2 Oxidized ferredoxin + H2O (R05884, EC 1.17.7.4). Catalysed by 4-hydroxy-3-methylbut-2-en-1-yl diphosphate reductase: ispH (BN85311140).
8. Isopentenyl diphosphate <=> Dimethylallyl diphosphate. Reaction R01123. No gene is listed for this step.

Shikimate pathway, phosphoenolpyruvate + erythrose-4P => chorismate (module M00022, partly present)
1. Phosphoenolpyruvate + D-Erythrose 4-phosphate <=> 2-Dehydro-3-deoxy-D-arabino-heptonate 7-phosphate. Phosphoenolpyruvate + D-Erythrose 4-phosphate + H2O <=> 2-Dehydro-3-deoxy-D-arabino-heptonate 7-phosphate + Orthophosphate (R01826, EC 2.5.1.54). Catalysed by 3-deoxy-7-phosphoheptulonate synthase: BN85303460.
2. 2-Dehydro-3-deoxy-D-arabino-heptonate 7-phosphate <=> 3-Dehydroquinate. 2-Dehydro-3-deoxy-D-arabino-heptonate 7-phosphate <=> 3-Dehydroquinate + Orthophosphate (R03083, EC 4.2.3.4). Catalysed by 3-dehydroquinate synthase: aroB (BN85303480).
3. 3-Dehydroquinate <=> 3-Dehydroshikimate. 3-Dehydroquinate <=> 3-Dehydroshikimate + H2O (R03084, EC 4.2.1.10). Catalysed by 3-dehydroquinate dehydratase II: aroQ (BN85310040).
4. 3-Dehydroshikimate <=> Shikimate. Reaction R02413. No gene is listed for this step.
5. Shikimate <=> Shikimate 3-phosphate. ATP + Shikimate <=> ADP + Shikimate 3-phosphate (R02412, EC 2.7.1.71). Catalysed by shikimate kinase: aroK (BN85310050).
6. Shikimate 3-phosphate <=> 5-O-(1-Carboxyvinyl)-3-phosphoshikimate. Phosphoenolpyruvate + Shikimate 3-phosphate <=> Orthophosphate + 5-O-(1-Carboxyvinyl)-3-phosphoshikimate (R03460, EC 2.5.1.19). Catalysed by 3-phosphoshikimate 1-carboxyvinyltransferase: aroA (BN85303490).
7. 5-O-(1-Carboxyvinyl)-3-phosphoshikimate <=> Chorismate. 5-O-(1-Carboxyvinyl)-3-phosphoshikimate <=> Chorismate + Orthophosphate (R01714, EC 4.2.3.5). Catalysed by chorismate synthase: aroC (BN85303520).

Trehalose biosynthesis, D-glucose-1P => trehalose (module M00565, partly present)
1. D-Glucose 1-phosphate <=> ADP-glucose. ATP + D-Glucose 1-phosphate <=> Diphosphate + ADP-glucose (R00948, EC 2.7.7.27). Catalysed by glucose-1-phosphate adenylyltransferase: glgC (BN85311100).
2. ADP-glucose <=> Amylose. ADP-glucose + Amylose <=> ADP + Amylose (R02421, EC 2.4.1.21). Catalysed by starch synthase: glgA (BN85311090).
3. Amylose <=> Starch (R02110, EC 2.4.1.18). Catalysed by 1,4-alpha-glucan branching enzyme: glgB (BN85306260).
4. Starch <=> Maltodextrin. Reaction R11261. No gene is listed for this step.
5. Maltodextrin <=> 1-alpha-D-[(1->4)-alpha-D-Glucosyl](n-1)-alpha-D-glucopyranoside. Reaction R01824. No gene is listed for this step.
6. 1-alpha-D-[(1->4)-alpha-D-Glucosyl](n-1)-alpha-D-glucopyranoside <=> alpha,alpha-Trehalose. Reaction R11256. No gene is listed for this step.

Phenylalanine biosynthesis, chorismate => phenylpyruvate => phenylalanine (module M00024, partly present)
1. Chorismate <=> Prephenate (R01715, EC 5.4.99.5). Catalysed by chorismate mutase: BN85303500.
2. Prephenate <=> Phenylpyruvate. Prephenate <=> Phenylpyruvate + H2O + CO2 (R01373, EC 4.2.1.51). Catalysed by prephenate dehydratase: pheA (BN85310490).
3. Phenylpyruvate <=> L-Phenylalanine. Reaction R00694. No gene is listed for this step.

Further reactions
- trans,trans-Farnesyl diphosphate <=> Presqualene diphosphate. 2 trans,trans-Farnesyl diphosphate <=> Diphosphate + Presqualene diphosphate (R00702, EC 2.5.1.96). Catalysed by 4,4'-diapophytoene synthase: crtB (BN85313750).
- 2,3-Dimethyl-5-phytylquinol <=> gamma-Tocopherol (R07502, EC 5.5.1.24). Catalysed by tocopherol cyclase: BN85314670.
- 2-Methyl-6-phytylquinol <=> delta-Tocopherol (R07503, EC 5.5.1.24). Catalysed by tocopherol cyclase: BN85314670.
- 6-Geranylgeranyl-2,3-dimethylbenzene-1,4-diol <=> gamma-Tocotrienol. gamma-Tocotrienol <=> 6-Geranylgeranyl-2,3-dimethylbenzene-1,4-diol (R10624, EC 5.5.1.24). Catalysed by tocopherol cyclase: BN85314670.
- 6-Geranylgeranyl-2-methylbenzene-1,4-diol <=> delta-Tocotrienol. delta-Tocotrienol <=> 6-Geranylgeranyl-2-methylbenzene-1,4-diol (R10623, EC 5.5.1.24). Catalysed by tocopherol cyclase: BN85314670.
- 15-cis-Phytoene <=> all-trans-Phytofluene. 15-cis-Phytoene + Acceptor <=> all-trans-Phytofluene + Reduced acceptor (R09692, EC 1.3.99.28, 1.3.99.29, 1.3.99.31). Catalysed by phytoene desaturase: crtI (BN85313760), BN85314730.
- all-trans-Phytofluene <=> all-trans-zeta-Carotene. all-trans-Phytofluene + Acceptor <=> all-trans-zeta-Carotene + Reduced acceptor (R04787, EC 1.3.99.28, 1.3.99.29, 1.3.99.31). Catalysed by phytoene desaturase: crtI, BN85314730.
- all-trans-zeta-Carotene <=> all-trans-Neurosporene. all-trans-zeta-Carotene + Reduced acceptor + Oxygen <=> all-trans-Neurosporene + 2 H2O + Acceptor (R04798, EC 1.3.99.26, 1.3.99.28, 1.3.99.31). Catalysed by phytoene desaturase: crtI, BN85314730.
- all-trans-Neurosporene <=> Lycopene. all-trans-Neurosporene + Reduced acceptor + Oxygen <=> Lycopene + Acceptor + 2 H2O (R04800, EC 1.3.99.26, 1.3.99.31). Catalysed by phytoene desaturase: crtI, BN85314730.
- Acetyl-CoA <=> Acetoacetyl-CoA. 2 Acetyl-CoA <=> CoA + Acetoacetyl-CoA (R00238, EC 2.3.1.9). Catalysed by acetyl-CoA C-acetyltransferase: atoB (BN85309340).
- Coproporphyrinogen III <=> Protoporphyrinogen IX. Coproporphyrinogen III + 2 S-Adenosyl-L-methionine <=> Protoporphyrinogen IX + 2 CO2 + 2 L-Methionine + 2 5'-Deoxyadenosine (R06895, EC 1.3.98.3). Catalysed by oxygen-independent coproporphyrinogen III oxidase: hemN (BN85308890).
- 2-Phosphoglycolate <=> Glycolate. 2-Phosphoglycolate + H2O <=> Glycolate + Orthophosphate (R01334, EC 3.1.3.18). Catalysed by phosphoglycolate phosphatase: BN85303430, BN85306790.
- Glycine <=> L-Serine. 5,10-Methylenetetrahydrofolate + Glycine + H2O <=> Tetrahydrofolate + L-Serine (R00945, EC 2.1.2.1). Catalysed by glycine hydroxymethyltransferase: glyA (BN85302040).
- Glycine <=> Ammonia. Glycine + Tetrahydrofolate + NAD+ <=> 5,10-Methylenetetrahydrofolate + Ammonia + CO2 + NADH + H+ (R01221, EC 1.4.1.27). Catalysed by glycine cleavage system P protein (glycine dehydrogenase) subunit 1: gcvPA (BN85300380); glycine cleavage system P protein (glycine dehydrogenase) subunit 2: gcvPB (BN85300390); glycine cleavage system T protein (aminomethyltransferase): gcvT (BN85300360); glycine cleavage system H protein: gcvH (BN85300370).
- GTP <=> 2,5-Diamino-6-(5-phospho-D-ribosylamino)pyrimidin-4(3H)-one. GTP + 4 H2O <=> Formate + 2,5-Diamino-6-(5-phospho-D-ribosylamino)pyrimidin-4(3H)-one + 2 Orthophosphate (R00425, EC 3.5.4.25). Catalysed by 3,4-dihydroxy 2-butanone 4-phosphate synthase / GTP cyclohydrolase II: ribA (BN85311690).
- 2,5-Diamino-6-(5-phospho-D-ribosylamino)pyrimidin-4(3H)-one <=> 5-Amino-6-(5'-phosphoribosylamino)uracil. 2,5-Diamino-6-(5-phospho-D-ribosylamino)pyrimidin-4(3H)-one + H2O <=> 5-Amino-6-(5'-phosphoribosylamino)uracil + Ammonia (R03459, EC 3.5.4.26). Catalysed by diaminohydroxyphosphoribosylaminopyrimidine deaminase / 5-amino-6-(5-phosphoribosylamino)uracil reductase: ribD (BN85311700).
- 5-Amino-6-(5'-phosphoribosylamino)uracil <=> 5-Amino-6-(5'-phospho-D-ribitylamino)uracil. 5-Amino-6-(5'-phospho-D-ribitylamino)uracil + NADP+ <=> 5-Amino-6-(5'-phosphoribosylamino)uracil + NADPH + H+ (R03458, EC 1.1.1.193). Catalysed by diaminohydroxyphosphoribosylaminopyrimidine deaminase / 5-amino-6-(5-phosphoribosylamino)uracil reductase: ribD.
- D-Ribulose 5-phosphate <=> L-3,4-Dihydroxybutan-2-one 4-phosphate. D-Ribulose 5-phosphate <=> L-3,4-Dihydroxybutan-2-one 4-phosphate + Formate (R07281, EC 4.1.99.12). Catalysed by 3,4-dihydroxy 2-butanone 4-phosphate synthase / GTP cyclohydrolase II: ribA.
- Riboflavin <=> FMN. ATP + Riboflavin <=> ADP + FMN (R00549, EC 2.7.1.26). Catalysed by riboflavin kinase / FMN adenylyltransferase: ribF (BN85308970).
- FMN <=> FAD. ATP + FMN <=> Diphosphate + FAD (R00161, EC 2.7.7.2). Catalysed by riboflavin kinase / FMN adenylyltransferase: ribF.
- Anthraniloyl-CoA <=> 2-Methylquinolin-4-ol. Anthraniloyl-CoA + 2 Malonyl-CoA <=> 2-Methylquinolin-4-ol + 3 CO2 + 3 CoA (R12049, EC 2.3.1.-). Catalysed by acyl carrier protein: acpP (BN85304410).
- Indoleglycerol phosphate <=> Indole. Indoleglycerol phosphate <=> Indole + D-Glyceraldehyde 3-phosphate (R02340, EC 4.2.1.20). Catalysed by tryptophan synthase beta chain: trpB (BN85300450).
- L-Methionine <=> S-Adenosyl-L-methionine. Orthophosphate + Diphosphate + S-Adenosyl-L-methionine <=> ATP + L-Methionine + H2O (R00177, EC 2.5.1.6). Catalysed by S-adenosylmethionine synthetase: metK (BN85306180).
- Ammonia <=> L-Glutamine. ATP + L-Glutamate + Ammonia <=> ADP + Orthophosphate + L-Glutamine (R00253, EC 6.3.1.2). Catalysed by glutamine synthetase: glnA (BN85301730).
- Indoleglycerol phosphate <=> L-Tryptophan. L-Serine + Indoleglycerol phosphate <=> L-Tryptophan + D-Glyceraldehyde 3-phosphate + H2O (R02722, EC 4.2.1.20). Catalysed by tryptophan synthase beta chain: trpB.
- L-Arogenate <=> L-Phenylalanine. L-Arogenate <=> L-Phenylalanine + H2O + CO2 (R00691, EC 4.2.1.51). Catalysed by prephenate dehydratase: pheA.
- Presqualene diphosphate <=> 4,4'-Diapophytoene. Presqualene diphosphate <=> 4,4'-Diapophytoene + Diphosphate (R09793, EC 2.5.1.96). Catalysed by 4,4'-diapophytoene synthase: crtB.
- trans,trans-Farnesyl diphosphate <=> di-trans,poly-cis-Undecaprenyl diphosphate. trans,trans-Farnesyl diphosphate + 8 Isopentenyl diphosphate <=> di-trans,poly-cis-Undecaprenyl diphosphate + 8 Diphosphate (R06447, EC 2.5.1.31). Catalysed by undecaprenyl diphosphate synthase: uppS (BN85313230).
- Acyl-carrier protein + Malonyl-CoA <=> Malonyl-[acyl-carrier protein]. Malonyl-CoA + Acyl-carrier protein <=> CoA + Malonyl-[acyl-carrier protein] (R01626, EC 2.3.1.39). Catalysed by [acyl-carrier-protein] S-malonyltransferase: fabD (BN85303650).
- Acetyl-CoA <=> Malonyl-CoA. ATP + Acetyl-CoA + HCO3- <=> ADP + Orthophosphate + Malonyl-CoA (R00742, EC 6.4.1.2). Catalysed by acetyl-CoA carboxylase, biotin carboxylase subunit: accC (BN85303600); acetyl-CoA carboxylase carboxyl transferase subunit alpha: accA (BN85303620); acetyl-CoA carboxylase carboxyl transferase subunit beta: accD (BN85303610); acetyl-CoA carboxylase biotin carboxyl carrier protein: accB (BN85303590).
- Acetaldehyde <=> Acetate. Acetaldehyde + NAD+ + H2O <=> Acetate + NADH + H+ (R00710, EC 1.2.1.3). Catalysed by aldehyde dehydrogenase (NAD+): BN85312140.
- cis-beta-D-Glucosyl-2-hydroxycinnamate <=> cis-2-Hydroxycinnamate. cis-beta-D-Glucosyl-2-hydroxycinnamate + H2O <=> cis-2-Hydroxycinnamate + D-Glucose (R04998, EC 3.2.1.21). Catalysed by beta-glucosidase: bglX (BN85304390), bglX (BN85304700), BN85309520.
- Malonyl-CoA <=> Dodecanoyl-[acyl-carrier protein]. Malonyl-CoA + Acetyl-CoA <=> Dodecanoyl-[acyl-carrier protein] (R11671). Catalysed by 3-oxoacyl-[acyl-carrier protein] reductase: fabG (BN85303660), fabG (BN85309330); [acyl-carrier-protein] S-malonyltransferase: fabD.
- Pyruvate <=> Phosphoenolpyruvate. ATP + Pyruvate <=> ADP + Phosphoenolpyruvate (R00200, EC 2.7.1.40). Catalysed by pyruvate kinase: pykF (BN85311780), pykF (BN85312760).
- Pyruvate <=> Acetyl-CoA. 2 Reduced ferredoxin + Acetyl-CoA + CO2 + 2 H+ <=> 2 Oxidized ferredoxin + Pyruvate + CoA (R01196, EC 1.2.7.1, 1.2.7.11). Catalysed by 2-oxoglutarate/2-oxoacid ferredoxin oxidoreductase subunit alpha: BN85308230; 2-oxoglutarate/2-oxoacid ferredoxin oxidoreductase subunit beta: BN85308240; pyruvate-ferredoxin/flavodoxin oxidoreductase: nifJ (BN85314020).
- Dimethylallyl diphosphate <=> tRNA containing 6-isopentenyladenosine. Dimethylallyl diphosphate + tRNA adenine <=> Diphosphate + tRNA containing 6-isopentenyladenosine (R01122, EC 2.5.1.75). Catalysed by tRNA dimethylallyltransferase: miaA (BN85310060).
- Dimethylallyl diphosphate <=> 1-Hydroxy-2-methyl-2-butenyl 4-diphosphate. Dimethylallyl diphosphate + 2 Oxidized ferredoxin + H2O <=> 1-Hydroxy-2-methyl-2-butenyl 4-diphosphate + 2 Reduced ferredoxin + 2 H+ (R08210, EC 1.17.7.4). Catalysed by 4-hydroxy-3-methylbut-2-en-1-yl diphosphate reductase: ispH.
- L-Valine <=> 3-Methyl-2-oxobutanoic acid. L-Valine + H2O + NAD+ <=> 3-Methyl-2-oxobutanoic acid + Ammonia + NADH + H+ (R01434, EC 1.4.1.9). Catalysed by leucine dehydrogenase: BN85308210.
- L-Isoleucine <=> (S)-3-Methyl-2-oxopentanoic acid. L-Isoleucine + NAD+ + H2O <=> (S)-3-Methyl-2-oxopentanoic acid + Ammonia + NADH + H+ (R02196, EC 1.4.1.9). Catalysed by leucine dehydrogenase: BN85308210.
- 2-Oxoglutarate <=> Succinyl-CoA. 2 Reduced ferredoxin + Succinyl-CoA + CO2 + 2 H+ <=> 2 Oxidized ferredoxin + 2-Oxoglutarate + CoA (R01197, EC 1.2.7.11, 1.2.7.3). Catalysed by 2-oxoglutarate/2-oxoacid ferredoxin oxidoreductase subunit alpha: BN85308230; 2-oxoglutarate/2-oxoacid ferredoxin oxidoreductase subunit beta: BN85308240; 2-oxoglutarate ferredoxin oxidoreductase subunit delta: BN85308220; 2-oxoglutarate ferredoxin oxidoreductase subunit gamma: BN85308250.
- Heme <=> 5-Oxo-delta-bilirubin. Heme + 5 Reduced acceptor + 4 Oxygen <=> 5-Oxo-delta-bilirubin + Fe2+ + Formaldehyde + 5 Acceptor + 4 H2O (R10468, EC 1.14.99.48). Catalysed by heme oxygenase (staphylobilin-producing): BN85311450.
- 3-Phospho-D-glycerate <=> 3-Phospho-D-glyceroyl phosphate. ATP + 3-Phospho-D-glycerate <=> ADP + 3-Phospho-D-glyceroyl phosphate (R01512, EC 2.7.2.3). Catalysed by phosphoglycerate kinase: pgk (BN85313810).
- L-Serine <=> Pyruvate. L-Serine <=> Pyruvate + Ammonia (R00220, EC 4.3.1.17). Catalysed by L-serine dehydratase: sdaA (BN85312440).
- 2-Phospho-D-glycerate <=> Phosphoenolpyruvate. 2-Phospho-D-glycerate <=> Phosphoenolpyruvate + H2O (R00658, EC 4.2.1.11). Catalysed by enolase 1/2/3: eno (BN85310390).
- 2-Phospho-D-glycerate <=> 3-Phospho-D-glycerate (R01518, EC 5.4.2.12). Catalysed by 2,3-bisphosphoglycerate-independent phosphoglycerate mutase: gpmI (BN85310440).
- L-Proline <=> (S)-1-Pyrroline-5-carboxylate. L-Proline + NAD+ <=> (S)-1-Pyrroline-5-carboxylate + NADH + H+ (R01248, EC 1.5.1.2). Catalysed by pyrroline-5-carboxylate reductase: proC (BN85316660).
- L-Proline <=> (S)-1-Pyrroline-5-carboxylate. L-Proline + NADP+ <=> (S)-1-Pyrroline-5-carboxylate + NADPH + H+ (R01251, EC 1.5.1.2). Catalysed by pyrroline-5-carboxylate reductase: proC.
- ATP + Glycerol <=> ADP + sn-Glycerol 3-phosphate (R00847, EC 2.7.1.30). Catalysed by glycerol kinase: glpK (BN85300720), glpK (BN85309040).
- Links D-Glyceraldehyde and D-Glycerate. D-Glyceraldehyde + NAD+ + H2O <=> D-Glycerate + NADH + H+ (R01752, EC 1.2.1.3). Catalysed by aldehyde dehydrogenase (NAD+): BN85312140.
- Phosphatidate <=> CDP-diacylglycerol. CTP + Phosphatidate <=> Diphosphate + CDP-diacylglycerol (R01799, EC 2.7.7.41). Catalysed by phosphatidate cytidylyltransferase: cdsA (BN85313220).
- Phosphatidate <=> 1-Acyl-sn-glycerol 3-phosphate. Phosphatidate + CoA <=> 1-Acyl-sn-glycerol 3-phosphate + Acyl-CoA (R02241, EC 2.3.1.51). Catalysed by 1-acyl-sn-glycerol-3-phosphate acyltransferase: plsC (BN85307810).
- sn-Glycerol 3-phosphate <=> Glycerone phosphate. sn-Glycerol 3-phosphate + NAD+ <=> Glycerone phosphate + NADH + H+ (R00842, EC 1.1.1.94). Catalysed by glycerol-3-phosphate dehydrogenase (NAD(P)+): gpsA (BN85309990).
- sn-Glycerol 3-phosphate <=> Glycerone phosphate. sn-Glycerol 3-phosphate + NADP+ <=> Glycerone phosphate + NADPH + H+ (R00844, EC 1.1.1.94). Catalysed by glycerol-3-phosphate dehydrogenase (NAD(P)+): gpsA.
- sn-Glycerol 3-phosphate <=> Glycerone phosphate. sn-Glycerol 3-phosphate + FAD <=> Glycerone phosphate + FADH2 (R00848, EC 1.1.5.3). Catalysed by glycerol-3-phosphate dehydrogenase: glpA (BN85300400), glpO (BN85300690).
- sn-Glycerol 3-phosphate <=> 1-Acyl-sn-glycerol 3-phosphate. Acyl phosphate + sn-Glycerol 3-phosphate <=> 1-Acyl-sn-glycerol 3-phosphate + Orthophosphate (R12241, EC 2.3.1.275). Catalysed by acyl phosphate:glycerol-3-phosphate acyltransferase: plsY (BN85308800).
- D-Ribulose 5-phosphate <=> D-Xylulose 5-phosphate (R01529, EC 5.1.3.1). Catalysed by ribulose-phosphate 3-epimerase: rpe (BN85305190).
- D-Fructose 6-phosphate <=> D-Fructose 1,6-bisphosphate. ATP + D-Fructose 6-phosphate <=> ADP + D-Fructose 1,6-bisphosphate (R00756, EC 2.7.1.11). Catalysed by 6-phosphofructokinase 1: pfkA (BN85312770); ATP-dependent phosphofructokinase / diphosphate-dependent phosphofructokinase: pfkA2 (BN85312780).
- D-Fructose 1,6-bisphosphate <=> Glycerone phosphate + D-Glyceraldehyde 3-phosphate (R01068, EC 4.1.2.13). Catalysed by fructose-bisphosphate aldolase, class II: fba (BN85316430).
- D-Glyceraldehyde 3-phosphate <=> Glycerone phosphate (R01015, EC 5.3.1.1). Catalysed by triosephosphate isomerase (TIM): tpiA (BN85313780).
- D-Glyceraldehyde 3-phosphate <=> 3-Phospho-D-glyceroyl phosphate. D-Glyceraldehyde 3-phosphate + Orthophosphate + NAD+ <=> 3-Phospho-D-glyceroyl phosphate + NADH + H+ (R01061, EC 1.2.1.12). Catalysed by glyceraldehyde 3-phosphate dehydrogenase (phosphorylating): gapA (BN85313450).
- D-Glyceraldehyde 3-phosphate + D-Fructose 6-phosphate <=> D-Erythrose 4-phosphate + D-Xylulose 5-phosphate. D-Fructose 6-phosphate + D-Glyceraldehyde 3-phosphate <=> D-Erythrose 4-phosphate + D-Xylulose 5-phosphate (R01067, EC 2.2.1.1). Catalysed by transketolase: tktA (BN85302250).
- D-Glyceraldehyde 3-phosphate + Sedoheptulose 7-phosphate <=> D-Xylulose 5-phosphate + D-Ribose 5-phosphate. Sedoheptulose 7-phosphate + D-Glyceraldehyde 3-phosphate <=> D-Ribose 5-phosphate + D-Xylulose 5-phosphate (R01641, EC 2.2.1.1). Catalysed by transketolase: tktA.
- D-Ribose 5-phosphate <=> 5-Phospho-alpha-D-ribose 1-diphosphate. ATP + D-Ribose 5-phosphate <=> AMP + 5-Phospho-alpha-D-ribose 1-diphosphate (R01049, EC 2.7.6.1). Catalysed by ribose-phosphate pyrophosphokinase: prsA (BN85300160).
- D-Ribose 5-phosphate <=> D-Ribulose 5-phosphate (R01056, EC 5.3.1.6). Catalysed by ribose 5-phosphate isomerase B: rpiB (BN85303280).
- D-Fructose 6-phosphate <=> D-Fructose 1,6-bisphosphate. Diphosphate + D-Fructose 6-phosphate <=> Orthophosphate + D-Fructose 1,6-bisphosphate (R00764, EC 2.7.1.90). Catalysed by ATP-dependent phosphofructokinase / diphosphate-dependent phosphofructokinase: pfkA2.
- Indole <=> L-Tryptophan. L-Serine + Indole <=> L-Tryptophan + H2O (R00674, EC 4.2.1.20). Catalysed by tryptophan synthase beta chain: trpB.
- L-Arginine <=> L-Citrulline. L-Arginine + H2O <=> L-Citrulline + Ammonia (R00552, EC 3.5.3.6). Catalysed by arginine deiminase: arcA (BN85309590).
- Agmatine <=> Putrescine. Agmatine + H2O <=> Putrescine + Urea (R01157, EC 3.5.3.11). Catalysed by agmatinase: speB (BN85305600).
- Prephenate <=> 3-(4-Hydroxyphenyl)pyruvate. Prephenate + NAD+ <=> 3-(4-Hydroxyphenyl)pyruvate + CO2 + NADH + H+ (R01728, EC 1.3.1.12). Catalysed by prephenate dehydrogenase: tyrA (BN85303470).
- D-Glucose 1-phosphate <=> alpha-D-Glucose 6-phosphate (R00959, EC 5.4.2.2). Catalysed by phosphoglucomutase: pgm (BN85308620).
- alpha-D-Glucose 6-phosphate <=> beta-D-Glucose 6-phosphate (R02739, EC 5.3.1.9). Catalysed by glucose-6-phosphate isomerase: pgi (BN85316080).
- beta-D-Glucose 6-phosphate <=> D-Glucono-1,5-lactone 6-phosphate. beta-D-Glucose 6-phosphate + NADP+ <=> D-Glucono-1,5-lactone 6-phosphate + NADPH + H+ (R02736, EC 1.1.1.363, 1.1.1.49). Catalysed by glucose-6-phosphate 1-dehydrogenase: zwf (BN85312630).
- 6-Phospho-D-gluconate <=> D-Ribulose 5-phosphate. 6-Phospho-D-gluconate + NADP+ <=> D-Ribulose 5-phosphate + CO2 + NADPH + H+ (R01528, EC 1.1.1.44). Catalysed by 6-phosphogluconate dehydrogenase: gnd (BN85315580).
- 6-Phospho-D-gluconate <=> D-Ribulose 5-phosphate. 6-Phospho-D-gluconate + NAD+ <=> D-Ribulose 5-phosphate + CO2 + NADH + H+ (R10221, EC 1.1.1.343). Catalysed by 6-phosphogluconate dehydrogenase: gnd.
- beta-D-Glucose 6-phosphate <=> D-Glucono-1,5-lactone 6-phosphate. beta-D-Glucose 6-phosphate + NAD+ <=> D-Glucono-1,5-lactone 6-phosphate + NADH + H+ (R10907, EC 1.1.1.363). Catalysed by glucose-6-phosphate 1-dehydrogenase: zwf.
- alpha-D-Glucose 6-phosphate <=> beta-D-Fructose 6-phosphate (R02740, EC 5.3.1.9). Catalysed by glucose-6-phosphate isomerase: pgi.
- alpha-D-Glucose 6-phosphate <=> D-Fructose 6-phosphate (R13199, EC 5.3.1.9). Catalysed by glucose-6-phosphate isomerase: pgi.
- D-Glucose 1-phosphate <=> D-Glucose 6-phosphate (R08639, EC 5.4.2.2). Catalysed by phosphoglucomutase: pgm.
- D-Glucose 6-phosphate <=> D-Glucose. ATP + D-Glucose <=> ADP + D-Glucose 6-phosphate (R00299, EC 2.7.1.2). Catalysed by glucokinase: BN85302320.
- D-Glucose 6-phosphate <=> D-Fructose 6-phosphate (R00771, EC 5.3.1.9). Catalysed by glucose-6-phosphate isomerase: pgi.
- 1D-myo-Inositol 3-phosphate <=> myo-Inositol. 1D-myo-Inositol 3-phosphate + H2O <=> myo-Inositol + Orthophosphate (R01187, EC 3.1.3.25). Catalysed by myo-inositol-1(or 4)-monophosphatase: BN85301620.
- Starch <=> D-Glucose 1-phosphate. Starch + Orthophosphate <=> Amylose + D-Glucose 1-phosphate (R02111, EC 2.4.1.1). Catalysed by glycogen phosphorylase: glgP (BN85306270); pullulanase: pulA (BN85303380), BN85306850.
- Starch <=> Maltose + Dextrin. Starch <=> Dextrin + Maltose (R02112, EC 3.2.1.1, 3.2.1.133). Catalysed by alpha-amylase: BN85306830; cyclomaltodextrinase / maltogenic alpha-amylase / neopullulanase: amyA (BN85306820), BN85314220.
- Maltodextrin <=> Maltose. Maltodextrin + H2O <=> Maltose (R11262, EC 3.2.1.1, 3.2.1.133). Catalysed by alpha-amylase: BN85306830; cyclomaltodextrinase / maltogenic alpha-amylase / neopullulanase: amyA, BN85314220.
- Succinate <=> Fumarate. Quinone + Succinate <=> Hydroquinone + Fumarate (R02164, EC 1.3.5.1). Catalysed by succinate dehydrogenase membrane anchor subunit: BN85316990.
- L-Threonine <=> Glycine. L-Threonine <=> Glycine + Acetaldehyde (R00751, EC 4.1.2.48). Catalysed by threonine aldolase: BN85311510.
- Aminofructose 6-phosphate <=> Iminoerythrose 4-phosphate. Aminofructose 6-phosphate + D-Ribose 5-phosphate <=> Iminoerythrose 4-phosphate + Sedoheptulose 7-phosphate (R06590, EC 2.2.1.1). Catalysed by transketolase: tktA.
- AMP <=> ADP. ATP + AMP <=> 2 ADP (R00127, EC 2.7.4.3). Catalysed by adenylate kinase: adk (BN85302550).
- IMP <=> Xanthosine 5'-phosphate. IMP + NAD+ + H2O <=> Xanthosine 5'-phosphate + NADH + H+ (R01130, EC 1.1.1.205). Catalysed by IMP dehydrogenase: BN85301470.
- Xanthosine 5'-phosphate <=> Xanthine. Xanthosine 5'-phosphate + Diphosphate <=> Xanthine + 5-Phospho-alpha-D-ribose 1-diphosphate (R02142, EC 2.4.2.8). Catalysed by hypoxanthine phosphoribosyltransferase: hpt (BN85316350).
- Xanthosine 5'-phosphate <=> Xanthosine. Xanthosine 5'-phosphate + H2O <=> Xanthosine + Orthophosphate (R02719, EC 3.1.3.5). Catalysed by 5'/3'-nucleotidase: surE (BN85307700); 5'-nucleotidase / UDP-sugar diphosphatase: BN85313030.
- Xanthosine <=> Xanthine. Xanthosine + Orthophosphate <=> Xanthine + alpha-D-Ribose 1-phosphate (R02297, EC 2.4.2.1). Catalysed by purine-nucleoside phosphorylase: deoD (BN85307740).
- L-Asparagine <=> L-Aspartate. ATP + L-Aspartate + Ammonia <=> AMP + Diphosphate + L-Asparagine (R00483, EC 6.3.1.1). Catalysed by aspartate--ammonia ligase: asnA (BN85315830).
- L-Asparagine <=> L-Aspartate. L-Asparagine + H2O <=> L-Aspartate + Ammonia (R00485, EC 3.5.1.1). Catalysed by L-asparaginase: BN85308850.
- Ethanol <=> Acetaldehyde. Ethanol + NAD+ <=> Acetaldehyde + NADH + H+ (R00754, EC 1.1.1.1). Catalysed by acetaldehyde dehydrogenase / alcohol dehydrogenase: ADH2 (BN85310500).
- L-Leucine <=> 4-Methyl-2-oxopentanoate. L-Leucine + H2O + NAD+ <=> 4-Methyl-2-oxopentanoate + Ammonia + NADH + H+ (R01088, EC 1.4.1.9). Catalysed by leucine dehydrogenase: BN85308210.
- alpha-D-Glucose <=> beta-D-Glucose (R01602, EC 5.1.3.3). Catalysed by aldose 1-epimerase: galM (BN85305480), galM (BN85314810).
- beta-D-Glucose <=> beta-D-Glucose 6-phosphate. ATP + beta-D-Glucose <=> ADP + beta-D-Glucose 6-phosphate (R01600, EC 2.7.1.2). Catalysed by glucokinase: BN85302320.
- Apo-[acyl-carrier protein] <=> Acyl-carrier protein. CoA + Apo-[acyl-carrier protein] <=> Adenosine 3',5'-bisphosphate + Acyl-carrier protein (R01625, EC 2.7.8.7). Catalysed by holo-[acyl-carrier protein] synthase: acpS (BN85315890).
- alpha-D-Glucose <=> alpha-D-Glucose 6-phosphate. ATP + alpha-D-Glucose <=> ADP + alpha-D-Glucose 6-phosphate (R01786, EC 2.7.1.2). Catalysed by glucokinase: BN85302320.
- Prunasin <=> Mandelonitrile. Prunasin + H2O <=> Mandelonitrile + D-Glucose (R02558, EC 3.2.1.21). Catalysed by beta-glucosidase: bglX, BN85309520.
- Prunasin <=> Amygdalin. Prunasin + D-Glucose <=> Amygdalin + H2O (R02985, EC 3.2.1.21). Catalysed by beta-glucosidase: bglX, BN85309520.
- 1-(5'-Phosphoribosyl)-5-amino-4-(N-succinocarboxamide)-imidazole <=> 1-(5'-Phosphoribosyl)-5-amino-4-imidazolecarboxamide. 1-(5'-Phosphoribosyl)-5-amino-4-(N-succinocarboxamide)-imidazole <=> Fumarate + 1-(5'-Phosphoribosyl)-5-amino-4-imidazolecarboxamide (R04559, EC 4.3.2.2). Catalysed by adenylosuccinate lyase: purB (BN85301980).
- UDP-glucose <=> D-Glucose 1-phosphate. UTP + D-Glucose 1-phosphate <=> Diphosphate + UDP-glucose (R00289, EC 2.7.7.9). Catalysed by UTP--glucose-1-phosphate uridylyltransferase: galU (BN85308720).
- D-Fructose <=> D-Fructose 6-phosphate. ATP + D-Fructose <=> ADP + D-Fructose 6-phosphate (R00760, EC 2.7.1.4). Catalysed by fructokinase: pfkB (BN85300560).

Other genes on the map
- ppdK (BN85316570): Pyruvate, phosphate dikinase [K01006; EC 2.7.9.1]
- plsX (BN85303540): Phosphate acyltransferase [K03621; EC 2.3.1.274]

Modules complete in this genome
- Cysteine biosynthesis, serine => cysteine (M00021)
